SRR9220198.asm1 (Gibbons-Lab/2021_microbiome_course_data): Sulfur metabolism
Organism: an organism or community that the file does not name
3 reactions.
The model file names no subsystems; reactions are grouped by the subsystem or pathway that their identifiers have in BiGG, VMH, KEGG or MetaCyc, so a group may be only a fragment of its pathway.

1. Aminoacetaldehyde oxidation (ALDD31)
   Aminoacetaldehyde + H2O + NAD+ <-> Glycine + 2 H+ + NADH  (cytosol)

2. Metanesulfonate reductase  NADPH2 (MSULR), EC 1.8.2.2
   Methanethiol + 3 H2O + 3 NADP+ <-> 4 H+ + Methanesulfonate + 3 NADPH  (cytosol)

3. PAPSSH, EC 3.6.2.2
   2 H+ + Adenosine 3',5'-bisphosphate + Sulfate <-> H2O + 3'-Phosphoadenylyl sulfate  (cytosol)